Carbon fixation in photosynthetic organisms in Treponema primitia (strain ATCC BAA-887 / DSM 12427 / ZAS-2)
Subsystem of Path2Models BMID000000140242, a genome-scale metabolic model of Treponema primitia (strain ATCC BAA-887 / DSM 12427 / ZAS-2). It holds 20 reactions and 41 genes.
The model assigns no subsystems; reactions are grouped by the KEGG pathway of their KEGG reaction, so a group may be only a fragment of its pathway. Arrows are two-way because the pipeline did not curate directions.

reaction | equation | compartment | EC | gene rule | PMID
MNXR2184_i: D-fructose-1,6-bisphosphate D-glyceraldehyde-3-phosphate-lyase (glycerone-phosphate-forming) | D-fructofuranose 1,6-bisphosphate(4-) <=> D-glyceraldehyde 3-phosphate + glycerone phosphate | intracellular | 4.1.2.13 | TREPR_1085 or MetaCyc_GH5L_2915_MONOMER | -
MNXR2549_i: D-glyceraldehyde-3-phosphate:NAD+ oxidoreductase (phosphorylating) | H(+) + NADH(2-) + 3-phosphonato-D-glyceroyl phosphate(4-) <=> D-glyceraldehyde 3-phosphate + NAD(+) + phosphate | intracellular | 1.2.1.12, 1.2.1.13, 1.2.1.59 | TREPR_2454 or TREPR_0394 | -
MNXR5115_i: D-glyceraldehyde-3-phosphate aldose-ketose-isomerase | glycerone phosphate <=> D-glyceraldehyde 3-phosphate | intracellular | 5.3.1.1 | TREPR_2452 or MetaCyc_GH5L_1630_MONOMER | -
MNXR2550_i: D-glyceraldehyde-3-phosphate:NADP+ oxidoreductase (phosphorylating) | H(+) + 3-phosphonato-D-glyceroyl phosphate(4-) + NADPH <=> NADP(+) + D-glyceraldehyde 3-phosphate + phosphate | intracellular | 1.2.1.13, 1.2.1.59 | TREPR_0394 or TREPR_2454 or MetaCyc_GH5L_1628_MONOMER or MetaCyc_GH5L_3574_MONOMER | -
MNXR56324_i: Sedoheptulose-7-phosphate:D-glyceraldehyde-3-phosphate glycolaldehyde transferase | sedoheptulose 7-phosphate(2-) + D-glyceraldehyde 3-phosphate <=> D-xylulose 5-phosphate(2-) + D-ribose 5-phosphate | intracellular | 2.2.1.1 | TREPR_0334 or TREPR_0335 or TREPR_0406 or TREPR_0407 or TREPR_1310 or TREPR_1311 or MetaCyc_GH5L_2698_MONOMER or MetaCyc_GH5L_3562_MONOMER or MetaCyc_GH5L_3631_MONOMER | -
MNXR55894_i: D-ribose-5-phosphate aldose-ketose-isomerase | D-ribulose 5-phosphate(2-) <=> D-ribose 5-phosphate | intracellular | 5.3.1.20, 5.3.1.6 | TREPR_1943 or MetaCyc_GH5L_2109_MONOMER | -
MNXR4653_i: D-Ribulose-5-phosphate 3-epimerase | D-xylulose 5-phosphate(2-) <=> D-ribulose 5-phosphate(2-) | intracellular | 5.1.3.1 | TREPR_1719 or MetaCyc_GH5L_2315_MONOMER | -
MNXR8268_i: ATP:D-ribulose-5-phosphate 1-phosphotransferase | H(+) + D-ribulose 1,5-bisphosphate(4-) + ADP <=> D-ribulose 5-phosphate(2-) + ATP | intracellular | 2.7.1.19 | MetaCyc_GH5L_636_MONOMER | -
MNXR35646_i: D-Fructose 6-phosphate:D-glyceraldehyde-3-phosphate glycolaldehyde transferase | D-xylulose 5-phosphate(2-) + D-erythrose 4-phosphate(2-) <=> D-glyceraldehyde 3-phosphate + beta-D-fructofuranose 6-phosphate(2-) | intracellular | 2.2.1.1 | TREPR_0334 or TREPR_0335 or TREPR_0406 or TREPR_0407 or TREPR_1310 or TREPR_1311 or MetaCyc_GH5L_2698_MONOMER or MetaCyc_GH5L_3562_MONOMER or MetaCyc_GH5L_3631_MONOMER | -
MNXR39683_i: D-Fructose-1,6-bisphosphate 1-phosphohydrolase | H2O + D-fructofuranose 1,6-bisphosphate(4-) <=> beta-D-fructofuranose 6-phosphate(2-) + phosphate | intracellular | 3.1.3.11 | TREPR_0608 or TREPR_3551 or MetaCyc_GH5L_1333_MONOMER | -
MNXR3471_i: (S)-Malate:NADP+ oxidoreductase(oxaloacetate-decarboxylating) | CO(2) + pyruvate + NADPH <=> NADP(+) + (S)-malate | intracellular | 1.1.1.38, 1.1.1.39, 1.1.1.40, 4.1.1.3 | MetaCyc_GH5L_3575_MONOMER | -
MNXR3470_i: (S)-malate:NAD+ oxidoreductase (decarboxylating) | NAD(+) + (S)-malate <=> NADH(2-) + CO(2) + pyruvate | intracellular | 1.1.1.38, 1.1.1.39, 1.1.1.40, 4.1.1.3 | TREPR_0393 or MetaCyc_GH5L_3575_MONOMER | -
MNXR4383_i: ATP:oxaloacetate carboxy-lyase (transphosphorylating;phosphoenolpyruvate-forming) | CO(2) + ADP + phosphoenolpyruvate <=> ATP + oxaloacetate | intracellular | 4.1.1.49 | TREPR_3050 | -
MNXR32641_i: L-Aspartate:2-oxoglutarate aminotransferase | oxaloacetate + L-glutamate <=> 2-oxoglutarate + L-aspartate(1-) | intracellular | 2.6.1.1 | TREPR_2697 or MetaCyc_GH5L_848_MONOMER or MetaCyc_GH5L_1392_MONOMER | -
MNXR32635_i: L-Alanine:2-oxoglutarate aminotransferase | pyruvate + L-glutamate <=> 2-oxoglutarate + L-alanine zwitterion | intracellular | 2.6.1.2 | TREPR_3565 or TREPR_2697 | -
MNXR4381_i: phosphate:oxaloacetate carboxy-lyase (adding phosphate;phosphoenolpyruvate-forming) | H(+) + oxaloacetate + phosphate <=> CO(2) + H2O + phosphoenolpyruvate | intracellular | 4.1.1.31 | TREPR_3050 | -
MNXR4389_i: ATP:pyruvate,phosphate phosphotransferase | pyruvate + ATP + phosphate <=> H(+) + diphosphate(3-) + AMP + phosphoenolpyruvate | intracellular | 2.7.9.1 | TREPR_1839 or TREPR_2255 or MetaCyc_GH5L_1823_MONOMER or MetaCyc_GH5L_2202_MONOMER | -
MNXR3464_i: (S)-malate:NAD+ oxidoreductase | H(+) + NADH(2-) + oxaloacetate <=> NAD(+) + (S)-malate | intracellular | 1.1.1.299, 1.1.1.37, 1.1.1.38 | MetaCyc_GH5L_788_MONOMER | -
MNXR2186_i: Sedoheptulose 1,7-bisphosphate D-glyceraldehyde-3-phosphate-lyase | D-erythrose 4-phosphate(2-) + glycerone phosphate <=> sedoheptulose 1,7-bisphosphate(4-) | intracellular | 4.1.2.-, 4.1.2.13 | TREPR_1085 | -
MNXR4189_i: ATP:3-phospho-D-glycerate 1-phosphotransferase | 3-phosphonato-D-glyceroyl phosphate(4-) + ADP <=> 3-phospho-D-glycerate + ATP | intracellular | 2.7.2.3 | TREPR_0395 or TREPR_2453 or MetaCyc_GH5L_1629_MONOMER or MetaCyc_GH5L_3573_MONOMER | -

Genes: TREPR_1085, MetaCyc_GH5L_2915_MONOMER, TREPR_2454, TREPR_0394, TREPR_2452, MetaCyc_GH5L_1630_MONOMER, TREPR_0395, TREPR_2453, MetaCyc_GH5L_1629_MONOMER, MetaCyc_GH5L_3573_MONOMER, MetaCyc_GH5L_1628_MONOMER, MetaCyc_GH5L_3574_MONOMER, TREPR_0334, TREPR_0335, TREPR_0406, TREPR_0407, TREPR_1310, TREPR_1311, MetaCyc_GH5L_2698_MONOMER, MetaCyc_GH5L_3562_MONOMER, MetaCyc_GH5L_3631_MONOMER, TREPR_1943, MetaCyc_GH5L_2109_MONOMER, TREPR_1719, MetaCyc_GH5L_2315_MONOMER, TREPR_2697, MetaCyc_GH5L_848_MONOMER, MetaCyc_GH5L_1392_MONOMER, TREPR_1839, TREPR_2255, MetaCyc_GH5L_1823_MONOMER, MetaCyc_GH5L_2202_MONOMER, TREPR_0393, MetaCyc_GH5L_3575_MONOMER, TREPR_3050, TREPR_0608, TREPR_3551, MetaCyc_GH5L_1333_MONOMER, TREPR_3565, MetaCyc_GH5L_788_MONOMER, MetaCyc_GH5L_636_MONOMER